A KEGG organism pathway
Organism: Vibrio sp. STUT-A11 (Prokaryotes > Bacteria > other Gammaproteobacteria > Vibrio)
The steps and any description are KEGG's general ones. This genome's genes are matched to them by orthology.
Only part of this genome's gene assignments is listed here.

## Reactions
  Propenoyl-CoA <=> 3-Hydroxypropionyl-CoA. 3-Hydroxypropionyl-CoA <=> Propenoyl-CoA + H2O (R03045, EC 4.2.1.17). Catalysed by 3-hydroxyacyl-CoA dehydrogenase / enoyl-CoA hydratase / 3-hydroxybutyryl-CoA epimerase: fadJ (VspSTUT11_07570); 3-hydroxyacyl-CoA dehydrogenase / enoyl-CoA hydratase / 3-hydroxybutyryl-CoA epimerase / enoyl-CoA isomerase: fadB (VspSTUT11_00170).
  3-Oxopropanoate => Acetyl-CoA. 3-Oxopropanoate + CoA + NAD+ <=> Acetyl-CoA + CO2 + NADH + H+ (R00705, EC 1.2.1.18, 1.2.1.27). Catalysed by malonate-semialdehyde dehydrogenase (acetylating) / methylmalonate-semialdehyde dehydrogenase: mmsA-1 (VspSTUT11_33030), iolA (VspSTUT11_40920), VspSTUT11_44680.
  3-Oxopropanoate => Acetyl-CoA. 3-Oxopropanoate + CoA + NADP+ <=> Acetyl-CoA + CO2 + NADPH + H+ (R00706, EC 1.2.1.18). Catalysed by malonate-semialdehyde dehydrogenase (acetylating) / methylmalonate-semialdehyde dehydrogenase: mmsA-1, iolA, VspSTUT11_44680.
  3-Oxopropanoate <=> beta-Alanine. L-Alanine + 3-Oxopropanoate <=> Pyruvate + beta-Alanine (R00907, EC 2.6.1.18). Catalysed by beta-alanine--pyruvate transaminase: bauA_2 (VspSTUT11_33040).
  beta-Alanine => Pantothenate. ATP + (R)-Pantoate + beta-Alanine <=> AMP + Diphosphate + Pantothenate (R02473, EC 6.3.2.1). Catalysed by pantoate--beta-alanine ligase: panC (VspSTUT11_04870).
  3-Aminopropanal => beta-Alanine. 3-Aminopropanal + NAD+ + H2O <=> beta-Alanine + NADH + H+ (R00904, EC 1.2.1.3). Catalysed by aldehyde dehydrogenase (NAD+): VspSTUT11_31980.
  4-Aminobutyraldehyde => 4-Aminobutanoate. 4-Aminobutyraldehyde + NAD+ + H2O <=> 4-Aminobutanoate + NADH + H+ (R02549, EC 1.2.1.3). Catalysed by aldehyde dehydrogenase (NAD+): VspSTUT11_31980.

This pathway is beta-Alanine metabolism - Vibrio sp. STUT-A11.
KEGG pathway vib00410
Class: Metabolism > Metabolism of other amino acids
